565042.3 (emmamglass/ProbioticsAndWomensHealth): Nicotinate and nicotinamide metabolism
Organism: Bifidobacterium longum subsp. longum JCM 1217
17 reactions and 23 genes.
The model file names no subsystems; reactions are grouped by the subsystem or pathway that their identifiers have in BiGG, VMH, KEGG or MetaCyc, so a group may be only a fragment of its pathway.
Identifiers like blm:BLLJ_0581 are KEGG genes, often of other species, which seem to stand in for this genome's matching genes.

reaction | equation | compartment | EC | gene rule | PMID
rxn38696_c: Rxnbwi-19.X | ATP + NAD <=> NADP + ADP + H+ | cytosol | 2.7.1.23 | blm:BLLJ_0581 | -
rxn32580_c: Nad(P)(+) Transhydrogenase (B-Specific) | NAD + NADPH <=> NADH + NADP | cytosol | 1.6.1.1, 1.6.1.2, 1.6.1.3 | blo:BL0856 or blj:BLD_0590 or blo:BL0857 | -
rxn20003_c: L-Aspartate Oxidase | O2 + L-Aspartate => H2O2 + Iminoaspartate | cytosol | 1.4.3.16 | blf:BLIF_1265 | -
rxn20661_c: Quinolinate Synthase | Glycerone-phosphate + Iminoaspartate => 2 H2O + Phosphate + H+ + Quinolinate | cytosol | 2.5.1.72 | saga:M5M_19155 or blf:BLIF_1266 | -
rxn05117_c: L-aspartate:NADP+ oxidoreductase (deaminating) | NADP + L-Aspartate <=> NADPH + H+ + Iminoaspartate | cytosol | 1.4.1.21 | ldn:H9L06_04415 | -
rxn05119_c: L-aspartate:NAD+ oxidoreductase (deaminating) | NAD + L-Aspartate <=> NADH + H+ + Iminoaspartate | cytosol | 1.4.1.21 | ldn:H9L06_04415 | -
rxn38181_c: NAD diphosphatase | H2O + NAD => AMP + 2 H+ + Nicotinamide ribonucleotide | cytosol | 3.6.1.22, 3.6.1.9 | blm:BLLJ_0387 | -
rxn30860_c: Nicotinamide ribonucleotide phosphohydrolase | Nicotinamide ribonucleotide + H2O <=> Phosphate + N-Ribosylnicotinamide | cytosol | 3.1.3.5 | bih:BIP78_1623 or blm:BLLJ_1425 or caqu:CAQU_08040 or bln:Blon_2163 | -
rxn15165_c: N-ribosylnicotinamide ribohydrolase | N-Ribosylnicotinamide + H2O => Nicotinamide + beta-D-Ribofuranose + H+ | cytosol | 3.2.2.-, 3.2.2.1 | bado:BBMN23_1320 or ppe:PEPE_0161 or blm:BLLJ_0304 | -
rxn38280_c: Nicotinamidase | H2O + Nicotinamide <=> NH3 + Niacin | cytosol | 3.5.1.19, 3.5.1.4 | blf:BLIF_0756 | -
rxn31946_c: Nicotinate Phosphoribosyltransferase | PPi + Nicotinate ribonucleotide <=> Niacin + PRPP | cytosol | 2.4.2.11 | blo:BL0287 or aaxa:NCTC10138_01451 | -
rxn35311_c: Atp:Nicotinamide-Nucleotide Adenylyltransferase, Nucleus | ATP + Nicotinamide ribonucleotide <=> NAD + PPi | cytosol | 2.7.7.1, 2.7.7.18 | blo:BL1032 or mul:MUL_3692 | -
rxn01669_c: Nicotinamide-D-ribonucleotide amidohydrolase | H2O + Nicotinamide ribonucleotide <=> NH3 + Nicotinate ribonucleotide | cytosol | 3.5.1.42 | blb:BBMN68_302 | -
rxn02400_c: Nicotinate D-ribonucleotide phosphohydrolase | H2O + Nicotinate ribonucleotide => Nicotinate D-ribonucleoside + Phosphate | cytosol | 3.1.3.5 | bih:BIP78_1623 or blm:BLLJ_1425 or caqu:CAQU_08040 or bln:Blon_2163 | -
rxn35310_c: Atp:Nicotinamide-Nucleotide Adenylyltransferase, Nucleus | ATP + Nicotinate ribonucleotide => Deamido-NAD + PPi | cytosol | 2.7.7.1, 2.7.7.18 | blo:BL1032 or mul:MUL_3692 | -
rxn02154_c: Deamino-NAD+ nucleotidohydrolase | H2O + Deamido-NAD <=> AMP + 2 H+ + Nicotinate ribonucleotide | cytosol | 3.6.1.22, 3.6.1.9 | blm:BLLJ_0387 | -
rxn33083_c: Nad(+) Synthase (Glutamine-Hydrolysing) | H2O + ATP + L-Glutamine + Deamido-NAD => NAD + PPi + AMP + L-Glutamate + 2 H+ | cytosol | 6.3.5.1 | blm:BLLJ_0666 | -